One subsystem of Path2Models BMID000000140220, a genome-scale metabolic model of Chromobacterium violaceum (strain ATCC 12472 / DSM 30191 / JCM 1249 / NBRC 12614 / NCIMB 9131 / NCTC 9757): 9 reactions and 16 genes.
The model assigns no subsystems; reactions are grouped by the KEGG pathway of their KEGG reaction, so a group may be only a fragment of its pathway. Arrows are two-way because the pipeline did not curate directions.

1. Acetyl-CoA:acetyl-CoA C-acetyltransferase, EC 2.3.1.16, 2.3.1.9
   CoA + acetoacetyl-CoA(4-) ⇌ 2 acetyl-CoA(4-)  (intracellular)
   Genes: CV_RS10205 or CV_RS13660
   KEGG R00238

2. 2-Oxoadipate:lipoamde 2-oxidoreductase(decarboxylating and acceptor-succinylating), EC 1.2.4.2
   2 H(+) + 2-oxoadipate(2-) + Enzyme N6-(lipoyl)lysine ⇌ CO(2) + [Dihydrolipoyllysine-residue succinyltransferase] S-glutaryldihydrolipoyllysine  (intracellular)
   Genes: CV_RS05245
   KEGG R01940

3. Glutaryl-CoA:dihydrolipoamide S-succinyltransferase, EC 2.3.1.61
   dihydrolipoylprotein + glutaryl-CoA(5-) ⇌ CoA + [Dihydrolipoyllysine-residue succinyltransferase] S-glutaryldihydrolipoyllysine  (intracellular)
   Genes: odhB
   KEGG R02571

4. Glutaryl-CoA:(acceptor) 2,3-oxidoreductase (decarboxylating), EC 1.3.8.6, 1.3.99.7
   CO(2) + crotonoyl-CoA(4-) + a reduced electron-transfer flavoprotein ⇌ Electron-transferring flavoprotein + glutaryl-CoA(5-)  (intracellular)
   Genes: CV_RS19390
   KEGG R02488

5. L-lysine carboxy-lyase (cadaverine-forming), EC 4.1.1.18
   H(+) + L-lysinium(1+) ⇌ CO(2) + cadaverine  (intracellular)
   Genes: CV_1992 or MetaCyc_GHUD_2047_MONOMER
   KEGG R00462

6. (S)-3-Hydroxybutanoyl-CoA hydro-lyase, EC 4.2.1.-, 4.2.1.116, 4.2.1.17, 4.2.1.55
   H2O + crotonoyl-CoA(4-) ⇌ (S)-3-hydroxybutanoyl-CoA(4-)  (intracellular)
   Genes: MetaCyc_GHUD_2141_MONOMER
   KEGG R03026

7. (S)-3-Hydroxybutanoyl-CoA:NAD+ oxidoreductase, EC 1.1.1.157, 1.1.1.211, 1.1.1.35
   H(+) + NADH(2-) + acetoacetyl-CoA(4-) ⇌ (S)-3-hydroxybutanoyl-CoA(4-) + NAD(+)  (intracellular)
   Genes: CV_RS13335 or CV_RS10195
   KEGG R01975

8. 4-Trimethylammoniobutanal:NAD+ 1-oxidoreductase, EC 1.2.1.3, 1.2.1.47
   H2O + NAD(+) + 4-trimethylammoniobutanal ⇌ 2 H(+) + NADH(2-) + 4-(trimethylammonio)butanoate  (intracellular)
   Genes: adh or CV_RS12175
   KEGG R03283

9. Butanoyl-CoA:(acceptor) 2,3-oxidoreductase, EC 1.3.1.44, 1.3.8.1, 1.3.99.2
   H(+) + NADH(2-) + crotonoyl-CoA(4-) ⇌ butanoyl-CoA + NAD(+)  (intracellular)
   Genes: CV_RS08745 or CV_RS10185 or CV_RS13350 or CV_RS18895
   KEGG R01171

Genes: CV_RS13335, CV_RS10195, CV_RS10205, CV_RS13660, CV_RS05245, CV_RS19390, CV_1992, MetaCyc_GHUD_2047_MONOMER, adh, CV_RS12175, odhB, CV_RS08745, CV_RS10185, CV_RS13350, CV_RS18895, MetaCyc_GHUD_2141_MONOMER

Subsystem: Lysine degradation